One subsystem of AGORA2 Cutibacterium acnes HL087PA3, a genome-scale metabolic model of Cutibacterium acnes HL087PA3, version 2.01: 4 reactions and 3 genes.

reaction | equation | compartment | EC | gene rule | PMID
Dimethylallyltranstransferase | Dimethylallyl diphosphate + Isopentenyl diphosphate → Geranyl diphosphate + Diphosphate | cytosol | 2.5.1.1 | unknown genes and HMPREF9581_RS00865 and unknown gene | -
Geranyltranstransferase | Geranyl diphosphate + Isopentenyl diphosphate → Farnesyl diphosphate + Diphosphate | cytosol | 2.5.1.10 | HMPREF9581_RS04535 or (HMPREF9581_RS00865 and unknown genes | -
Farnesyltranstransferase | Farnesyl diphosphate + Isopentenyl diphosphate → 2-trans,6-trans,10-trans-geranylgeranyl diphosphate(3-) + Diphosphate | cytosol | 2.5.1.29 | HMPREF9581_RS04535 or HMPREF9581_RS00865 | -
Squalene epoxidase (nad[c]) | H+ + NADH + O2 + squalene → (S)-2,3-epoxysqualene + H2O + NAD+ | cytosol | - | WP_002517672.1 | -

Genes: HMPREF9581_RS00865, HMPREF9581_RS04535, WP_002517672.1

Subsystem: Cholesterol metabolism